Nucleotides and nucleic acids in Lactobacillus acidophilus
Subsystem of Lactobacillus acidophilus (jmcamza/biotech-strains-gems), a genome-scale metabolic model of Lactobacillus acidophilus. It holds 8 reactions and 6 genes.
The model file names no subsystems; reactions are grouped by the subsystem or pathway that their identifiers have in BiGG, VMH, KEGG or MetaCyc, so a group may be only a fragment of its pathway.

- ATP + Deoxycytidine -> ADP + DCMP + H+ in the cytosol. Deoxycytidine kinase (EC 2.7.1.145, 2.7.1.213, 2.7.1.74), encoded by SO785_RS08860.
- GTP + Nicotinamide adenine dinucleotide -> GDP + H+ + Nicotinamide adenine dinucleotide phosphate in the cytosol. NAD kinase  GTP (EC 2.7.1.23), encoded by SO785_RS05390.
- DATP + Nicotinamide adenine dinucleotide -> DADP + H+ + Nicotinamide adenine dinucleotide phosphate in the cytosol. NAD kinase  dATP (EC 2.7.1.23), encoded by SO785_RS05390.
- DGTP + Nicotinamide adenine dinucleotide -> DGDP + H+ + Nicotinamide adenine dinucleotide phosphate in the cytosol. NAD kinase  dGTP (EC 2.7.1.23), encoded by SO785_RS05390.
- DCTP + Nicotinamide adenine dinucleotide -> DCDP + H+ + Nicotinamide adenine dinucleotide phosphate in the cytosol. NAD kinase  dCTP (EC 2.7.1.23), encoded by SO785_RS05390.
- DTTP + Nicotinamide adenine dinucleotide -> DTDP + H+ + Nicotinamide adenine dinucleotide phosphate in the cytosol. NAD kinase  dTTP (EC 2.7.1.23), encoded by SO785_RS05390.
- ATP + N2-Formyl-N1-(5-phospho-D-ribosyl)glycinamide + L-Glutamine + H2O -> ADP + 2-(Formamido)-N1-(5-phospho-D-ribosyl)acetamidine + L-Glutamate + 2 H+ + Phosphate in the cytosol. Phosphoribosylformylglycinamidine synthase (EC 6.3.5.3), encoded by purL and purQ and purS.
- ATP + 2-(Formamido)-N1-(5-phospho-D-ribosyl)acetamidine -> ADP + 5-amino-1-(5-phospho-D-ribosyl)imidazole + H+ + Phosphate in the cytosol. Phosphoribosylaminoimidazole synthetase (EC 6.3.3.1), encoded by purM.